One subsystem of 16bestgem Phaeodactylum tricornutum, a genome-scale metabolic model of Phaeodactylum tricornutum: 5 reactions and 3 genes.

reaction | equation | compartment | EC | gene rule | PMID
(Lea)-dependent (alpha-3/4)-fucosyltransferase | GDP-β-L-fucose + a type 1 histo-blood group antigen precursor disaccharide → a Lewis a epitope + GDP + H+ | cytosol | - | (PHATRDRAFT_46109 and PHATRDRAFT_46110) or (PHATRDRAFT_54599) | -
RXN-18246 | GDP-β-L-fucose + a B type 1 histo-blood group antigen → a B (Lewis b) histo-blood group epitope + GDP + H+ | cytosol | - | (PHATRDRAFT_46109 and PHATRDRAFT_46110) or (PHATRDRAFT_54599) | -
RXN-18247 | GDP-β-L-fucose + an A type 1 histo-blood group antigen → an N-acetyl-α-D-galactosaminyl-(1,3)[α-L-fucosyl-(1,2)]-β-D-galactosyl-(1,3)-[α-L-fucosyl-(1,4)]-N-acetyl-β-D-glucosamine-(1→protein] + GDP + H+ | cytosol | - | (PHATRDRAFT_46109 and PHATRDRAFT_46110) or (PHATRDRAFT_54599) | -
RXN-18252 | GDP-β-L-fucose + an H type 1 histo-blood group antigen → a Lewis b epitope + GDP + H+ | cytosol | - | (PHATRDRAFT_46109 and PHATRDRAFT_46110) or (PHATRDRAFT_54599) | -
RXN-18257 | GDP-β-L-fucose + an N-acetyl-α-neuraminyl-(2→3)-β-D-galactosyl-(1→3)-N-acetyl-β-D-glucosaminyl-R → a sialyl-Lewis a epitope + H+ + GDP | cytosol | - | (PHATRDRAFT_46109 and PHATRDRAFT_46110) or (PHATRDRAFT_54599) | -

Subsystem: ABH and Lewis epitopes biosynthesis from type 1 precursor disaccharide